A KEGG organism pathway
Organism: Methanoculleus marisnigri (Prokaryotes > Archaea > Methanobacteriota > Methanoculleus) (part 4 of 4)
Projected from a reference pathway through KEGG orthologs, so not all of it need apply to this organism.

Further reactions:
2-Oxoglutarate <=> Succinyl-CoA. 2-Oxoglutarate + CoA + NAD+ <=> Succinyl-CoA + CO2 + NADH + H+ (R08549, EC 1.2.1.105). Catalysed by dihydrolipoyl dehydrogenase: Memar_0490.
D-Glutamate <=> D-Glutamine. D-Glutamine + H2O <=> D-Glutamate + Ammonia (R01579, EC 3.5.1.2). Catalysed by phosphoribosylformylglycinamidine synthase subunit PurQ / glutaminase: Memar_1628, Memar_1841.
5'-Methylthioadenosine <=> 5'-S-Methyl-5'-thioinosine. 5'-Methylthioadenosine + H2O <=> 5'-S-Methyl-5'-thioinosine + Ammonia (R09660, EC 3.5.4.31). Catalysed by 5-methylthioadenosine/S-adenosylhomocysteine deaminase: Memar_1087.
5'-S-Methyl-5'-thioinosine <=> S-Methyl-5-thio-D-ribose 1-phosphate. 5'-S-Methyl-5'-thioinosine + Orthophosphate <=> Hypoxanthine + S-Methyl-5-thio-D-ribose 1-phosphate (R09668, EC 2.4.2.44). Catalysed by 5'-methylthioinosine phosphorylase: Memar_1088.
Itaconate <=> Itaconyl-CoA. ATP + Itaconate + CoA <=> ADP + Orthophosphate + Itaconyl-CoA (R02404, EC 6.2.1.5). Catalysed by succinyl-CoA synthetase alpha subunit: Memar_0840; succinyl-CoA synthetase beta subunit: Memar_0841.
D-Fructose 1,6-bisphosphate <=> 6-Deoxy-5-ketofructose 1-phosphate. Methylglyoxal + D-Fructose 1,6-bisphosphate <=> D-Glyceraldehyde 3-phosphate + 6-Deoxy-5-ketofructose 1-phosphate (R10049, EC 2.2.1.11). Catalysed by fructose-bisphosphate aldolase / 6-deoxy-5-ketofructose 1-phosphate synthase: Memar_1367.
6-Deoxy-5-ketofructose 1-phosphate <=> 2-Amino-3,7-dideoxy-D-threo-hept-6-ulosonic acid. L-Aspartate 4-semialdehyde + 6-Deoxy-5-ketofructose 1-phosphate <=> 2-Amino-3,7-dideoxy-D-threo-hept-6-ulosonic acid + Hydroxypyruvaldehyde phosphate (R08568, EC 2.2.1.10). Catalysed by fructose-bisphosphate aldolase / 2-amino-3,7-dideoxy-D-threo-hept-6-ulosonate synthase: Memar_1302, Memar_1303.
2-Amino-3,7-dideoxy-D-threo-hept-6-ulosonic acid <=> 3-Dehydroquinate. 2-Amino-3,7-dideoxy-D-threo-hept-6-ulosonic acid + H2O + NAD+ <=> 3-Dehydroquinate + Ammonia + NADH + H+ (R08569, EC 1.4.1.24). Catalysed by 3-dehydroquinate synthase II: Memar_1301.
D-Fructose 6-phosphate <=> D-Fructose 1,6-bisphosphate. Diphosphate + D-Fructose 6-phosphate <=> Orthophosphate + D-Fructose 1,6-bisphosphate (R00764, EC 2.7.1.90). Catalysed by ATP-dependent phosphofructokinase / diphosphate-dependent phosphofructokinase: Memar_1368.
GDP <=> GTP. GTP + Pyruvate <=> GDP + Phosphoenolpyruvate (R00430, EC 2.7.1.40). Catalysed by pyruvate kinase: Memar_0527.
GTP <=> 3',5'-Cyclic GMP. GTP <=> 3',5'-Cyclic GMP + Diphosphate (R00434, EC 4.6.1.1). Catalysed by adenylate cyclase, class 2: Memar_0933.
3',5'-Cyclic GMP <=> GMP. 3',5'-Cyclic GMP + H2O <=> GMP (R01234, EC 3.1.4.17). Catalysed by 3',5'-cyclic-nucleotide phosphodiesterase: Memar_2015.
GMP <=> Guanosine. ATP + Guanosine <=> ADP + GMP (R01228, EC 2.7.1.73). Catalysed by nucleoside kinase: Memar_0859.
Xanthosine 5'-phosphate <=> Xanthosine. Xanthosine 5'-phosphate + H2O <=> Xanthosine + Orthophosphate (R02719, EC 3.1.3.5). Catalysed by 5'-nucleotidase: Memar_1147; 5'/3'-nucleotidase: Memar_1385.
dGTP <=> dGMP. dGTP + H2O <=> dGMP + Diphosphate (R01855, EC 3.6.1.-). Catalysed by XTP/dITP diphosphohydrolase: Memar_2248.
dGTP <=> Deoxyguanosine. dGTP + H2O <=> Deoxyguanosine + Triphosphate (R01856, EC 3.1.5.1). Catalysed by dGTPase: Memar_0447.
Deoxyguanosine <=> dGMP. dGMP + H2O <=> Deoxyguanosine + Orthophosphate (R01968, EC 3.1.3.5). Catalysed by 5'-nucleotidase: Memar_1147; 5'/3'-nucleotidase: Memar_1385.
GTP <=> 7,8-Dihydroneopterin 2',3'-cyclic phosphate. GTP + H2O <=> 7,8-Dihydroneopterin 2',3'-cyclic phosphate + Formate + Diphosphate (R10348, EC 3.5.4.39). Catalysed by GTP cyclohydrolase IV: Memar_2173.
GTP <=> dGTP. GTP + Formate <=> dGTP + CO2 + H2O (R11633, EC 1.1.98.6). Catalysed by ribonucleoside-triphosphate reductase (formate): Memar_0306, Memar_0320.
Folinic acid <=> 5,10-Methenyltetrahydrofolate. ATP + Folinic acid + H+ <=> ADP + Orthophosphate + 5,10-Methenyltetrahydrofolate (R02301, EC 6.3.3.2). Catalysed by 5-formyltetrahydrofolate cyclo-ligase: Memar_1560.
Tetrahydrofolate <=> 5,10-Methenyltetrahydrofolate. 5'-Phosphoribosylglycinamide + 5,10-Methenyltetrahydrofolate + H2O <=> 5'-Phosphoribosyl-N-formylglycinamide + Tetrahydrofolate (R04326, EC 2.1.2.2). Catalysed by phosphoribosylglycinamide formyltransferase 1: Memar_1976.
Thiosulfate <=> Sulfite. Thiosulfate + Cyanide ion <=> Sulfite + Thiocyanate (R01931, EC 2.8.1.1). Catalysed by thiosulfate/3-mercaptopyruvate sulfurtransferase: Memar_1422.
AMP <=> Adenine. AMP + Diphosphate <=> Adenine + 5-Phospho-alpha-D-ribose 1-diphosphate (R00190, EC 2.4.2.7). Catalysed by adenine phosphoribosyltransferase: Memar_1847.
P1,P4-Bis(5'-adenosyl)tetraphosphate <=> ATP. P1,P4-Bis(5'-adenosyl)tetraphosphate + H2O <=> ATP + AMP (R00184, EC 3.6.1.17). Catalysed by bis(5'-nucleosidyl)-tetraphosphatase: Memar_2333.
ATP <=> 3',5'-Cyclic AMP. ATP <=> 3',5'-Cyclic AMP + Diphosphate (R00089, EC 4.6.1.1). Catalysed by adenylate cyclase, class 2: Memar_0933.
3',5'-Cyclic AMP <=> AMP. 3',5'-Cyclic AMP + H2O <=> AMP (R00191, EC 3.1.4.17). Catalysed by 3',5'-cyclic-nucleotide phosphodiesterase: Memar_2015.
dATP <=> dADP. dATP + Pyruvate <=> dADP + Phosphoenolpyruvate (R01138, EC 2.7.1.40). Catalysed by pyruvate kinase: Memar_0527.
dADP <=> dAMP. ATP + dAMP <=> ADP + dADP (R01547, EC 2.7.4.3). Catalysed by adenylate kinase: Memar_0588; adenylate kinase: Memar_1903.
dAMP <=> Deoxyadenosine. dAMP + H2O <=> Deoxyadenosine + Orthophosphate (R02088, EC 3.1.3.5). Catalysed by 5'-nucleotidase: Memar_1147; 5'/3'-nucleotidase: Memar_1385.
ATP <=> dATP. ATP + Formate <=> dATP + CO2 + H2O (R11634, EC 1.1.98.6). Catalysed by ribonucleoside-triphosphate reductase (formate): Memar_0306, Memar_0320.
Sulfite <=> Hydrogen sulfide. Sulfite + 3 NADH + 3 H+ <=> Hydrogen sulfide + 3 NAD+ + 3 H2O (R10146). Catalysed by anaerobic sulfite reductase subunit C: Memar_0732.
1-(5'-Phosphoribosyl)-5-amino-4-imidazolecarboxamide <=> 5-Amino-4-imidazolecarboxyamide. 1-(5'-Phosphoribosyl)-5-amino-4-imidazolecarboxamide + Diphosphate <=> 5-Amino-4-imidazolecarboxyamide + 5-Phospho-alpha-D-ribose 1-diphosphate (R04378, EC 2.4.2.7). Catalysed by adenine phosphoribosyltransferase: Memar_1847.
IMP <=> Inosine. ATP + Inosine <=> ADP + IMP (R01131, EC 2.7.1.73). Catalysed by nucleoside kinase: Memar_0859.
Hypoxanthine <=> Adenine. Adenine + H2O <=> Hypoxanthine + Ammonia (R01244, EC 3.5.4.2). Catalysed by adenine deaminase: Memar_1539.
2-Oxobutanoate <=> Propanoyl-CoA. 2 Oxidized ferredoxin + 2-Oxobutanoate + CoA <=> 2 Reduced ferredoxin + Propanoyl-CoA + CO2 + 2 H+ (R01199, EC 1.2.7.1). Catalysed by pyruvate ferredoxin oxidoreductase alpha subunit: Memar_0709, Memar_2319; pyruvate ferredoxin oxidoreductase beta subunit: Memar_0710, Memar_2318; pyruvate ferredoxin oxidoreductase delta subunit: Memar_0708, Memar_2321; pyruvate ferredoxin oxidoreductase gamma subunit: Memar_0707, Memar_2320.
D-Fructose 1-phosphate <=> Glycerone phosphate. D-Fructose 1-phosphate <=> Glycerone phosphate + D-Glyceraldehyde (R02568, EC 4.1.2.13). Catalysed by fructose 1,6-bisphosphate aldolase/phosphatase: Memar_1563; fructose-bisphosphate aldolase / 6-deoxy-5-ketofructose 1-phosphate synthase: Memar_1367; fructose-bisphosphate aldolase / 2-amino-3,7-dideoxy-D-threo-hept-6-ulosonate synthase: Memar_1302, Memar_1303.
D-Fructose 1-phosphate <=> 6-Deoxy-5-ketofructose 1-phosphate. Methylglyoxal + D-Fructose 1-phosphate <=> D-Glyceraldehyde + 6-Deoxy-5-ketofructose 1-phosphate (R10050, EC 2.2.1.11). Catalysed by fructose-bisphosphate aldolase / 6-deoxy-5-ketofructose 1-phosphate synthase: Memar_1367.
beta-D-Glucose <=> beta-D-Glucose 6-phosphate. ATP + beta-D-Glucose <=> ADP + beta-D-Glucose 6-phosphate (R01600, EC 2.7.1.2). Catalysed by glucokinase: Memar_2487.
CMP <=> Cytidine. CMP + H2O <=> Cytidine + Orthophosphate (R00511, EC 3.1.3.5). Catalysed by 5'-nucleotidase: Memar_1147; 5'/3'-nucleotidase: Memar_1385.
Uracil <=> Cytosine. Cytosine + H2O <=> Uracil + Ammonia (R00974, EC 3.5.4.1). Catalysed by cytosine/creatinine deaminase: Memar_0824.
CMP <=> Cytidine. ATP + Cytidine <=> ADP + CMP (R00513, EC 2.7.1.213). Catalysed by nucleoside kinase: Memar_0859.
CDP <=> CMP. ATP + CMP <=> ADP + CDP (R00512, EC 2.7.4.25). Catalysed by CMP/dCMP kinase: Memar_0590.
dCTP <=> dUTP. dCTP + H2O <=> dUTP + Ammonia (R02325, EC 3.5.4.13). Catalysed by dCTP deaminase: Memar_0554, Memar_0767.
dUDP <=> dUMP. ATP + dUMP <=> ADP + dUDP (R02098, EC 2.7.4.9). Catalysed by dTMP kinase: Memar_1571.
dUMP <=> dCMP. dCMP + H2O <=> dUMP + Ammonia (R01663, EC 3.5.4.12). Catalysed by dCMP deaminase: Memar_0885.
dUTP <=> UTP. UTP + Formate <=> dUTP + CO2 + H2O (R11635, EC 1.1.98.6). Catalysed by ribonucleoside-triphosphate reductase (formate): Memar_0306, Memar_0320.
CTP <=> dCTP. CTP + Formate <=> dCTP + CO2 + H2O (R11636, EC 1.1.98.6). Catalysed by ribonucleoside-triphosphate reductase (formate): Memar_0306, Memar_0320.
L-Lysine <=> (3S)-3,6-Diaminohexanoate (R00461, EC 5.4.3.2). Catalysed by lysine 2,3-aminomutase: Memar_0215, Memar_1790.
L-Serine <=> 5,10-Methylenetetrahydromethanopterin. L-Serine + 5,6,7,8-Tetrahydromethanopterin <=> 5,10-Methylenetetrahydromethanopterin + Glycine + H2O (R09099, EC 2.1.2.1). Catalysed by glycine hydroxymethyltransferase: Memar_1833.
Hydroxyproline <=> L-1-Pyrroline-3-hydroxy-5-carboxylate. Hydroxyproline + NAD+ <=> L-1-Pyrroline-3-hydroxy-5-carboxylate + NADH + H+ (R03291, EC 1.5.1.2). Catalysed by pyrroline-5-carboxylate reductase: Memar_1294.
Hydroxyproline <=> L-1-Pyrroline-3-hydroxy-5-carboxylate. Hydroxyproline + NADP+ <=> L-1-Pyrroline-3-hydroxy-5-carboxylate + NADPH + H+ (R03293, EC 1.5.1.2). Catalysed by pyrroline-5-carboxylate reductase: Memar_1294.
alpha-D-Ribose 1-phosphate <=> D-Ribose 5-phosphate (R01057, EC 5.4.2.2). Catalysed by phosphomannomutase / phosphoglucomutase: Memar_0755.
UMP <=> Uridine. UMP + H2O <=> Uridine + Orthophosphate (R00963, EC 3.1.3.5). Catalysed by 5'-nucleotidase: Memar_1147; 5'/3'-nucleotidase: Memar_1385.
Riboflavin <=> FMN. CTP + Riboflavin <=> CDP + FMN (R08574, EC 2.7.1.161). Catalysed by riboflavin kinase, archaea type: Memar_2359.
Thiamin diphosphate <=> Thiamin monophosphate. Thiamin diphosphate + H2O <=> Thiamin monophosphate + Orthophosphate (R00615, EC 3.6.1.15, 3.6.1.-). Catalysed by nucleoside-triphosphatase: Memar_0034; ribosome biogenesis GTPase / thiamine phosphate phosphatase: Memar_0890.
Thiamin diphosphate <=> Thiamin triphosphate. Thiamin diphosphate + ADP <=> Thiamin triphosphate + AMP (R11319, EC 2.7.4.3). Catalysed by adenylate kinase: Memar_0588.
Inositol 1-phosphate <=> myo-Inositol. Inositol 1-phosphate + H2O <=> myo-Inositol + Orthophosphate (R01185, EC 3.1.3.25). Catalysed by myo-inositol-1(or 4)-monophosphatase: Memar_0967.
Triacylated phosphatidyl-myo-inositol monomannoside <=> Triacylated phosphatidyl-myo-inositol dimannoside. GDP-D-mannose + Triacylated phosphatidyl-myo-inositol monomannoside <=> GDP + Triacylated phosphatidyl-myo-inositol dimannoside (R12041, EC 2.4.1.346). Catalysed by phosphatidyl-myo-inositol dimannoside synthase: Memar_2234.
Phosphatidyl-myo-inositol monomannoside <=> Phosphatidyl-myo-inositol dimannoside. GDP-D-mannose + Phosphatidyl-myo-inositol monomannoside <=> GDP + Phosphatidyl-myo-inositol dimannoside (R12040, EC 2.4.1.346). Catalysed by phosphatidyl-myo-inositol dimannoside synthase: Memar_2234.
Menaquinone <=> Menaquinol. Menaquinone + H+ + NADH <=> Menaquinol + NAD+ (R02964, EC 1.6.5.2). Catalysed by NAD(P)H dehydrogenase (quinone): Memar_0894.
L-Aspartate 4-semialdehyde <=> L-Homocysteine. Hydrogen sulfide + L-Aspartate 4-semialdehyde + 2 Reduced ferredoxin + 2 H+ <=> L-Homocysteine + H2O + 2 Oxidized ferredoxin (R12505, EC 2.8.1.16). Catalysed by L-aspartate semialdehyde sulfurtransferase: Memar_1517; L-aspartate semialdehyde sulfurtransferase ferredoxin: Memar_1518.
D-Glucose + ADP-glucose <=> alpha,alpha-Trehalose. ADP-glucose + D-Glucose <=> alpha,alpha-Trehalose + ADP (R08946, EC 2.4.1.245). Catalysed by trehalose synthase: Memar_1192, Memar_1763, Memar_2023.
UDP-glucose <=> alpha,alpha'-Trehalose 6-phosphate. UDP-glucose + alpha-D-Glucose 6-phosphate <=> UDP + alpha,alpha'-Trehalose 6-phosphate (R02737, EC 2.4.1.15). Catalysed by trehalose 6-phosphate synthase/phosphatase: Memar_2216.
alpha,alpha'-Trehalose 6-phosphate <=> alpha,alpha-Trehalose. alpha,alpha'-Trehalose 6-phosphate + H2O <=> alpha,alpha-Trehalose + Orthophosphate (R02778, EC 3.1.3.12). Catalysed by trehalose 6-phosphate synthase/phosphatase: Memar_2216.
UDP-glucose <=> alpha,alpha-Trehalose. UDP-glucose + D-Glucose <=> alpha,alpha-Trehalose + UDP (R11306, EC 2.4.1.245). Catalysed by trehalose synthase: Memar_1192, Memar_1763, Memar_2023.
Adenosyl cobyrinate hexaamide <=> Adenosyl cobinamide. Adenosyl cobyrinate hexaamide + (R)-1-Aminopropan-2-ol <=> Adenosyl cobinamide + H2O (R05226, EC 3.5.1.90). Catalysed by adenosylcobinamide hydrolase: Memar_2352.
Phenylacetyl-CoA <=> Phenylacetic acid. Phenylacetyl-CoA + H2O <=> Phenylacetic acid + CoA (R09840, EC 3.1.2.-). Catalysed by acyl-CoA thioesterase: Memar_1079.
Formylanthranilate <=> Anthranilate. Formylanthranilate + H2O <=> Formate + Anthranilate (R00988, EC 3.5.1.9). Catalysed by arylformamidase: Memar_2226.
3-Hydroxyanthranilate <=> Cinnavalininate. 2 3-Hydroxyanthranilate + 4 Oxygen <=> Cinnavalininate + 2 Superoxide + 2 Hydrogen peroxide + 2 H+ (R02670, EC 1.11.1.6). Catalysed by catalase: Memar_0875.
Nicotinate D-ribonucleotide <=> Nicotinate. Nicotinate D-ribonucleotide + Diphosphate + ADP + Orthophosphate <=> Nicotinate + 5-Phospho-alpha-D-ribose 1-diphosphate + ATP + H2O + H+ (R01724, EC 6.3.4.21). Catalysed by nicotinate phosphoribosyltransferase: Memar_1089.
Nicotinate D-ribonucleotide <=> Nicotinate D-ribonucleoside. Nicotinate D-ribonucleotide + H2O <=> Nicotinate D-ribonucleoside + Orthophosphate (R03346, EC 3.1.3.5). Catalysed by 5'-nucleotidase: Memar_1147; 5'/3'-nucleotidase: Memar_1385.
NAD+ <=> NADP+. ATP + NAD+ <=> ADP + NADP+ (R00104, EC 2.7.1.23). Catalysed by NAD+ kinase: Memar_0968.
dGDP <=> dGTP. dGTP + Pyruvate <=> dGDP + Phosphoenolpyruvate (R01858, EC 2.7.1.40). Catalysed by pyruvate kinase: Memar_0527.
dCDP <=> dCMP. ATP + dCMP <=> ADP + dCDP (R01665, EC 2.7.4.25). Catalysed by CMP/dCMP kinase: Memar_0590.
L-Alanine <=> Pyruvate. L-Alanine + NAD+ + H2O <=> Pyruvate + Ammonia + NADH + H+ (R00396, EC 1.4.1.1). Catalysed by alanine dehydrogenase: Memar_1004.
Formylmethanofuran <=> Formate. Formylmethanofuran + H2O <=> Formate + Methanofuran (R08060, EC 1.2.7.12). Catalysed by formylmethanofuran dehydrogenase subunit A: Memar_0371, Memar_0619, Memar_1188; formylmethanofuran dehydrogenase subunit B: Memar_0372, Memar_0620, Memar_1187, Memar_1829; formylmethanofuran dehydrogenase subunit C: Memar_0370, Memar_0618, Memar_1189; formylmethanofuran dehydrogenase subunit D: Memar_0373, Memar_0621, Memar_1186; 4Fe-4S ferredoxin: Memar_0626; 4Fe-4S ferredoxin: Memar_0627; formylmethanofuran dehydrogenase subunit E: Memar_1046, Memar_2371.
Formate <=> CO2. Formate + Coenzyme F420 <=> CO2 + Reduced coenzyme F420 (R10797, EC 1.17.98.3). Catalysed by formate dehydrogenase (coenzyme F420) beta subunit: Memar_1044, Memar_1378, Memar_1380, Memar_1623; formate dehydrogenase (coenzyme F420) alpha subunit: Memar_1045, Memar_1379, Memar_1381, Memar_1624.
Links Coenzyme M + 5-Methyl-H4SPT and 2-(Methylthio)ethanesulfonate + Tetrahydrosarcinapterin. 5-Methyl-H4SPT + Coenzyme M + 2 Sodium cation(side 1) <=> Tetrahydrosarcinapterin + 2-(Methylthio)ethanesulfonate + 2 Sodium cation(side 2) (R12291, EC 7.2.1.4). Catalysed by tetrahydromethanopterin S-methyltransferase subunit A: Memar_0606, Memar_0608; tetrahydromethanopterin S-methyltransferase subunit B: Memar_0609; tetrahydromethanopterin S-methyltransferase subunit C: Memar_0610; tetrahydromethanopterin S-methyltransferase subunit D: Memar_0611; tetrahydromethanopterin S-methyltransferase subunit E: Memar_0612; tetrahydromethanopterin S-methyltransferase subunit F: Memar_0607; tetrahydromethanopterin S-methyltransferase subunit H: Memar_0605.
L-Citrulline <=> L-Arginine. L-Arginine + H2O <=> L-Citrulline + Ammonia (R00552, EC 3.5.3.6). Catalysed by arginine deiminase: Memar_0246.
Indole <=> L-Tryptophan. L-Serine + Indole <=> L-Tryptophan + H2O (R00674, EC 4.2.1.20). Catalysed by tryptophan synthase alpha chain: Memar_0077; tryptophan synthase beta chain: Memar_0076; tryptophan synthase beta chain: Memar_0070.
D-Glucono-1,5-lactone <=> beta-D-Glucose. beta-D-Glucose + NAD+ <=> D-Glucono-1,5-lactone + NADH + H+ (R01520, EC 1.1.1.47). Catalysed by glucose 1-dehydrogenase: Memar_2033.
D-Glucono-1,5-lactone <=> beta-D-Glucose. beta-D-Glucose + NADP+ <=> D-Glucono-1,5-lactone + NADPH + H+ (R01521, EC 1.1.1.47). Catalysed by glucose 1-dehydrogenase: Memar_2033.
O-Phospho-L-serine <=> L-Cysteine. O-Phospho-L-serine + Hydrogen sulfide <=> L-Cysteine + Orthophosphate (R07274, EC 2.5.1.47). Catalysed by cysteine synthase: Memar_0452.
Thymidine <=> dTMP. dTMP + H2O <=> Thymidine + Orthophosphate (R01569, EC 3.1.3.5). Catalysed by 5'-nucleotidase: Memar_1147; 5'/3'-nucleotidase: Memar_1385.
Biotin <=> Biotinyl-5'-AMP. ATP + Biotin <=> Diphosphate + Biotinyl-5'-AMP (R01074, EC 6.3.4.15). Catalysed by BirA family transcriptional regulator, biotin operon repressor / biotin---[acetyl-CoA-carboxylase] ligase: Memar_1648.
Biotinyl-5'-AMP <=> Holo-[carboxylase]. Biotinyl-5'-AMP + Apo-[carboxylase] <=> AMP + Holo-[carboxylase] (R05145, EC 6.3.4.15). Catalysed by BirA family transcriptional regulator, biotin operon repressor / biotin---[acetyl-CoA-carboxylase] ligase: Memar_1648.
HCO3- <=> CO2. HCO3- + H+ <=> CO2 + H2O (R10092, EC 4.2.1.1). Catalysed by carbonic anhydrase: Memar_0986.
ADP-glucose <=> alpha-Maltose 1-phosphate. ADP-glucose + D-Glucose 1-phosphate <=> ADP + alpha-Maltose 1-phosphate (R11530, EC 2.4.1.342). Catalysed by alpha-maltose-1-phosphate synthase: Memar_0676.
Starch <=> Dextrin. Starch <=> Dextrin + Maltose (R02112, EC 3.2.1.1). Catalysed by alpha-amylase: Memar_1267.
Maltodextrin <=> Maltose. Maltodextrin + H2O <=> Maltose (R11262, EC 3.2.1.1). Catalysed by alpha-amylase: Memar_1267.
Maltose <=> D-Glucose. Amylose + n D-Glucose <=> n Maltose (R05196, EC 2.4.1.25). Catalysed by 4-alpha-glucanotransferase: Memar_1054, Memar_1263.
S-Adenosyl-L-homocysteine <=> S-Inosyl-L-homocysteine. S-Adenosyl-L-homocysteine + H2O <=> S-Inosyl-L-homocysteine + Ammonia (R00193, EC 3.5.4.28). Catalysed by 5-methylthioadenosine/S-adenosylhomocysteine deaminase: Memar_1087.
4a-Hydroxytetrahydrobiopterin <=> Dihydrobiopterin. 4a-Hydroxytetrahydrobiopterin <=> Dihydrobiopterin + H2O (R04734, EC 4.2.1.96). Catalysed by 4a-hydroxytetrahydrobiopterin dehydratase: Memar_0226.
Reduced FMN <=> Prenylated FMNH2. Dimethylallyl phosphate + Reduced FMN <=> Prenylated FMNH2 + Orthophosphate (R11225, EC 2.5.1.129). Catalysed by flavin prenyltransferase: Memar_2140.
5,6,7,8-Tetrahydromethanopterin + Formaldehyde <=> 5,10-Methylenetetrahydromethanopterin. 5,6,7,8-Tetrahydromethanopterin + Formaldehyde <=> 5,10-Methylenetetrahydromethanopterin + H2O (R08058, EC 4.2.1.147). Catalysed by 5,6,7,8-tetrahydromethanopterin hydro-lyase: Memar_0975; bifunctional enzyme Fae/Hps: Memar_1085.
Molybdoenzyme molybdenum cofactor <=> Guanylyl molybdenum cofactor. Molybdoenzyme molybdenum cofactor + GTP <=> Guanylyl molybdenum cofactor + Diphosphate (R11581, EC 2.7.7.77). Catalysed by molybdenum cofactor guanylyltransferase: Memar_0792.
Propanoate <=> Propanoyl-CoA. ATP + Propanoate + CoA <=> AMP + Diphosphate + Propanoyl-CoA (R00925, EC 6.2.1.1). Catalysed by acetyl-CoA synthetase: Memar_0039, Memar_1151, Memar_1253, Memar_1389.
D-Tagatose 6-phosphate <=> D-Tagatose 1,6-bisphosphate. D-Tagatose 6-phosphate + ATP <=> D-Tagatose 1,6-bisphosphate + ADP (R03236, EC 2.7.1.11). Catalysed by 6-phosphofructokinase 1: Memar_0927; ATP-dependent phosphofructokinase / diphosphate-dependent phosphofructokinase: Memar_1368.
D-Tagatose 6-phosphate <=> D-Tagatose 1,6-bisphosphate. CTP + D-Tagatose 6-phosphate <=> CDP + D-Tagatose 1,6-bisphosphate (R03237, EC 2.7.1.11). Catalysed by 6-phosphofructokinase 1: Memar_0927.
D-Tagatose 6-phosphate <=> D-Tagatose 1,6-bisphosphate. UTP + D-Tagatose 6-phosphate <=> UDP + D-Tagatose 1,6-bisphosphate (R03238, EC 2.7.1.11). Catalysed by 6-phosphofructokinase 1: Memar_0927.
D-Tagatose 6-phosphate <=> D-Tagatose 1,6-bisphosphate. ITP + D-Tagatose 6-phosphate <=> IDP + D-Tagatose 1,6-bisphosphate (R03239, EC 2.7.1.11). Catalysed by 6-phosphofructokinase 1: Memar_0927.
myo-Inositol 4-phosphate <=> myo-Inositol. myo-Inositol 4-phosphate + H2O <=> myo-Inositol + Orthophosphate (R01186, EC 3.1.3.25). Catalysed by myo-inositol-1(or 4)-monophosphatase: Memar_0967.
Agmatine <=> N-Carbamoylputrescine. Agmatine + H2O <=> N-Carbamoylputrescine + Ammonia (R01416, EC 3.5.3.12). Catalysed by agmatine deiminase: Memar_2038.
Putrescine <=> N-Acetylputrescine. Acetyl-CoA + Putrescine <=> CoA + N-Acetylputrescine (R01154, EC 2.3.1.57). Catalysed by diamine N-acetyltransferase: Memar_2265.
5-Hydroxy-N-formylkynurenine <=> 5-Hydroxykynurenine. 5-Hydroxy-N-formylkynurenine + H2O <=> 5-Hydroxykynurenine + Formate (R04911, EC 3.5.1.9). Catalysed by arylformamidase: Memar_2226.
Creatinine <=> N-Methylhydantoin. Creatinine + H2O <=> N-Methylhydantoin + Ammonia (R02922, EC 3.5.4.21). Catalysed by cytosine/creatinine deaminase: Memar_0824.
sn-Glycerol 3-phosphate <=> Glycerone phosphate. sn-Glycerol 3-phosphate + NAD+ <=> Glycerone phosphate + NADH + H+ (R00842, EC 1.1.1.94). Catalysed by glycerol-3-phosphate dehydrogenase (NAD(P)+): Memar_1602.
sn-Glycerol 3-phosphate <=> Glycerone phosphate. sn-Glycerol 3-phosphate + NADP+ <=> Glycerone phosphate + NADPH + H+ (R00844, EC 1.1.1.94). Catalysed by glycerol-3-phosphate dehydrogenase (NAD(P)+): Memar_1602.
sn-Glycerol 3-phosphate <=> Glycerone phosphate. sn-Glycerol 3-phosphate + FAD <=> Glycerone phosphate + FADH2 (R00848, EC 1.1.5.3). Catalysed by glycerol-3-phosphate dehydrogenase subunit C: Memar_1706.
Cardiolipin <=> Phosphatidylglycerol. 2 Phosphatidylglycerol <=> Cardiolipin + Glycerol (R07390, EC 2.7.8.-). Catalysed by cardiolipin synthase A/B: Memar_2441.
D-Glucose 6-phosphate <=> D-Glucose. ATP + D-Glucose <=> ADP + D-Glucose 6-phosphate (R00299, EC 2.7.1.2). Catalysed by glucokinase: Memar_2487.
D-Glucose 6-phosphate <=> D-Fructose 6-phosphate (R00771, EC 5.3.1.9). Catalysed by glucose-6-phosphate isomerase, archaeal: Memar_0485.
D-Glucose 6-phosphate <=> 1D-myo-Inositol 3-phosphate (R07324, EC 5.5.1.4). Catalysed by myo-inositol-1-phosphate synthase: Memar_0974.
Cys-Gly <=> Glycine + L-Cysteine. Cys-Gly + H2O <=> L-Cysteine + Glycine (R00899, EC 3.4.11.2). Catalysed by aminopeptidase N: Memar_2193.
R-S-Cysteinylglycine <=> S-Substituted L-cysteine. R-S-Cysteinylglycine + H2O <=> S-Substituted L-cysteine + Glycine (R04951, EC 3.4.11.2). Catalysed by aminopeptidase N: Memar_2193.
Glutathione disulfide <=> Glutathione. 2 Glutathione + NADP+ <=> Glutathione disulfide + NADPH + H+ (R00115, EC 1.8.1.7). Catalysed by glutathione reductase (NADPH): Memar_0358.
L-Fuculose 1-phosphate <=> Glycerone phosphate. L-Fuculose 1-phosphate <=> Glycerone phosphate + (S)-Lactaldehyde (R02262, EC 4.1.2.17). Catalysed by L-fuculose-phosphate aldolase: Memar_1661.
(R)-Malate <=> Pyruvate. (R)-Malate + NAD+ <=> Pyruvate + CO2 + NADH + H+ (R00215, EC 1.1.1.83). Catalysed by tartrate dehydrogenase/decarboxylase / D-malate dehydrogenase: Memar_1947.
L-Asparagine <=> L-Aspartate. ATP + L-Aspartate + L-Glutamine + H2O <=> AMP + Diphosphate + L-Asparagine + L-Glutamate (R00578, EC 6.3.5.4). Catalysed by asparagine synthase (glutamine-hydrolysing): Memar_0774, Memar_2057.
ITP <=> IMP. ITP + H2O <=> IMP + Diphosphate (R00720, EC 3.6.1.66). Catalysed by XTP/dITP diphosphohydrolase: Memar_2248.
ITP <=> IDP. ATP + IDP <=> ADP + ITP (R00722, EC 2.7.4.6). Catalysed by nucleoside-diphosphate kinase: Memar_0718.
P1,P4-Bis(5'-uridyl) tetraphosphate <=> UTP. P1,P4-Bis(5'-uridyl) tetraphosphate + H2O <=> UTP + UMP (R00969, EC 3.6.1.17). Catalysed by bis(5'-nucleosidyl)-tetraphosphatase: Memar_2333.
Dolichyl phosphate D-mannose <=> GDP-mannose + Dolichyl phosphate. GDP-mannose + Dolichyl phosphate <=> GDP + Dolichyl phosphate D-mannose (R01009, EC 2.4.1.83). Catalysed by dolichol-phosphate mannosyltransferase: Memar_1468, Memar_1870.
ADP-ribose <=> D-Ribose 5-phosphate. ADP-ribose + H2O <=> AMP + D-Ribose 5-phosphate (R01054, EC 3.6.1.13, 3.6.1.-). Catalysed by ADP-ribose diphosphatase: Memar_2211.
P1,P4-Bis(5'-guanosyl) tetraphosphate <=> GTP. P1,P4-Bis(5'-guanosyl) tetraphosphate + H2O <=> GTP + GMP (R01232, EC 3.6.1.17). Catalysed by bis(5'-nucleosidyl)-tetraphosphatase: Memar_2333.
5-Methylcytosine <=> Thymine. 5-Methylcytosine + H2O <=> Thymine + Ammonia (R01411, EC 3.5.4.1). Catalysed by cytosine/creatinine deaminase: Memar_0824.
Deoxycytidine <=> dCMP. dCMP + H2O <=> Deoxycytidine + Orthophosphate (R01664, EC 3.1.3.5). Catalysed by 5'-nucleotidase: Memar_1147; 5'/3'-nucleotidase: Memar_1385.
(R)-S-Lactoylglutathione <=> (R)-Lactate. (R)-S-Lactoylglutathione + H2O <=> Glutathione + (R)-Lactate (R01736, EC 3.1.2.6). Catalysed by hydroxyacylglutathione hydrolase: Memar_0052, Memar_2326.
Nicotinamide-beta-riboside <=> Nicotinamide D-ribonucleotide. Nicotinamide D-ribonucleotide + H2O <=> Nicotinamide-beta-riboside + Orthophosphate (R02323, EC 3.1.3.5). Catalysed by 5'-nucleotidase: Memar_1147; 5'/3'-nucleotidase: Memar_1385.
Nicotinamide D-ribonucleotide <=> NAD+. ATP + Nicotinamide D-ribonucleotide <=> Diphosphate + NAD+ (R00137, EC 2.7.7.1). Catalysed by nicotinamide-nucleotide adenylyltransferase: Memar_1582.
Deoxyuridine <=> dUMP. dUMP + H2O <=> Deoxyuridine + Orthophosphate (R02102, EC 3.1.3.5). Catalysed by 5'-nucleotidase: Memar_1147; 5'/3'-nucleotidase: Memar_1385.
beta-D-Fructose 6-phosphate <=> alpha-D-Glucose 6-phosphate. alpha-D-Glucose 6-phosphate <=> beta-D-Fructose 6-phosphate (R02740, EC 5.3.1.9). Catalysed by glucose-6-phosphate isomerase, archaeal: Memar_0485.
P1,P4-Bis(5'-xanthosyl) tetraphosphate <=> XTP. P1,P4-Bis(5'-xanthosyl) tetraphosphate + H2O <=> XTP + Xanthosine 5'-phosphate (R02805, EC 3.6.1.17). Catalysed by bis(5'-nucleosidyl)-tetraphosphatase: Memar_2333.
XTP <=> Xanthosine 5'-phosphate. XTP + H2O <=> Xanthosine 5'-phosphate + Diphosphate (R02720, EC 3.6.1.66). Catalysed by XTP/dITP diphosphohydrolase: Memar_2248.
Reduced coenzyme F420 <=> Coenzyme F420. Coenzyme F420 + Hydrogen <=> Reduced coenzyme F420 (R03025, EC 1.12.98.1). Catalysed by coenzyme F420 hydrogenase subunit alpha: Memar_2174; coenzyme F420 hydrogenase subunit beta: Memar_0331, Memar_0955, Memar_2177; coenzyme F420 hydrogenase subunit delta: Memar_2175; coenzyme F420 hydrogenase subunit gamma: Memar_2176.
2-Carboxy-2,5-dihydro-5-oxofuran-2-acetate <=> 2-Oxo-2,3-dihydrofuran-5-acetate. 2-Carboxy-2,5-dihydro-5-oxofuran-2-acetate <=> 2-Oxo-2,3-dihydrofuran-5-acetate + CO2 (R03470, EC 4.1.1.44). Catalysed by 4-carboxymuconolactone decarboxylase: Memar_1559.
3'-AMP <=> Adenosine. 3'-AMP + H2O <=> Adenosine + Orthophosphate (R01562, EC 3.1.3.6). Catalysed by 5'/3'-nucleotidase: Memar_1385.
3'-UMP <=> Uridine. 3'-UMP + H2O <=> Uridine + Orthophosphate (R01877, EC 3.1.3.6). Catalysed by 5'/3'-nucleotidase: Memar_1385.
Carbamate <=> Carbamoyl phosphate. ATP + Carbamate <=> ADP + Carbamoyl phosphate (R01395, EC 2.7.2.2, 6.3.5.5). Catalysed by carbamate kinase: Memar_0247; carbamoyl-phosphate synthase large subunit: Memar_0990; carbamoyl-phosphate synthase small subunit: Memar_0989.
L-Selenocysteine <=> L-Alanine + Hydrogen selenide. L-Selenocysteine + Reduced acceptor <=> Hydrogen selenide + L-Alanine + Acceptor (R03599, EC 4.4.1.16). Catalysed by cysteine desulfurase / selenocysteine lyase: Memar_1041.
Phylloquinone <=> Phylloquinol. Phylloquinone + NADH + H+ <=> Phylloquinol + NAD+ (R03816, EC 1.6.5.2). Catalysed by NAD(P)H dehydrogenase (quinone): Memar_0894.
Glutaminyl-tRNA <=> L-Glutamyl-tRNA(Gln). Glutaminyl-tRNA + L-Glutamate + Orthophosphate + ADP <=> L-Glutamyl-tRNA(Gln) + L-Glutamine + ATP + H2O (R03905, EC 6.3.5.7). Catalysed by aspartyl-tRNA(Asn)/glutamyl-tRNA(Gln) amidotransferase subunit A: Memar_0772; aspartyl-tRNA(Asn)/glutamyl-tRNA(Gln) amidotransferase subunit B: Memar_0771; aspartyl-tRNA(Asn)/glutamyl-tRNA(Gln) amidotransferase subunit C: Memar_0773; glutamyl-tRNA(Gln) amidotransferase subunit E: Memar_0854; glutamyl-tRNA(Gln) amidotransferase subunit D: Memar_0853.
3'-CMP <=> Cytidine. 3'-CMP + H2O <=> Cytidine + Orthophosphate (R02370, EC 3.1.3.6). Catalysed by 5'/3'-nucleotidase: Memar_1385.
Selenohomocysteine <=> L-Selenomethionine. Selenohomocysteine + 5-Methyltetrahydropteroyltri-L-glutamate <=> L-Selenomethionine + Tetrahydropteroyltri-L-glutamate (R09365, EC 2.1.1.14). Catalysed by 5-methyltetrahydropteroyltriglutamate--homocysteine methyltransferase: Memar_2152.
L-Selenomethionine <=> Selenomethionyl-tRNA(Met). ATP + L-Selenomethionine + tRNA(Met) <=> AMP + Diphosphate + Selenomethionyl-tRNA(Met) (R04773, EC 6.1.1.10). Catalysed by methionyl-tRNA synthetase: Memar_2013.
Guanosine 3'-phosphate <=> Guanosine. Guanosine 3'-phosphate + H2O <=> Guanosine + Orthophosphate (R02148, EC 3.1.3.6). Catalysed by 5'/3'-nucleotidase: Memar_1385.
cis-2-Chloro-4-carboxymethylenebut-2-en-1,4-olide <=> 2-Chloromaleylacetate. cis-2-Chloro-4-carboxymethylenebut-2-en-1,4-olide + H2O <=> 2-Chloromaleylacetate (R05511, EC 3.1.1.45). Catalysed by carboxymethylenebutenolidase: Memar_0914.
Cobalt-precorrin 3 <=> Cobalt-precorrin 4. Cobalt-precorrin 3 + S-Adenosyl-L-methionine <=> Cobalt-precorrin 4 + S-Adenosyl-L-homocysteine (R05809, EC 2.1.1.131). Catalysed by precorrin-3B C17-methyltransferase / cobalt-factor III methyltransferase: Memar_0512.
(R,R)-Tartaric acid <=> 2-Hydroxy-3-oxosuccinate. (R,R)-Tartaric acid + NAD+ <=> 2-Hydroxy-3-oxosuccinate + NADH + H+ (R06180, EC 1.1.1.93). Catalysed by tartrate dehydrogenase/decarboxylase / D-malate dehydrogenase: Memar_1947.
4-Fluoromuconolactone <=> 2-Maleylacetate. 4-Fluoromuconolactone + H2O <=> 2-Maleylacetate + Hydrofluoric acid (R08121, EC 3.1.1.45). Catalysed by carboxymethylenebutenolidase: Memar_0914.
(S)-2-Aminobutanoate <=> 2-Oxobutanoate. (S)-2-Aminobutanoate + 2-Oxoglutarate <=> 2-Oxobutanoate + L-Glutamate (R10991, EC 2.6.1.42). Catalysed by branched-chain amino acid aminotransferase: Memar_1735.

Other genes on the map:
Memar_2065: ABC transporter-related protein [K00400]
Memar_0281: V-type H+-transporting ATPase subunit E [K02107]
Memar_0287: ATP synthase, A subunit [K02117; EC 7.1.2.2, 7.2.2.1]
Memar_0288: ATP synthase, B subunit [K02118]
Memar_0285: H+-transporting two-sector ATPase, C (AC39) subunit [K02119]
Memar_0592: H+-transporting two-sector ATPase, C (AC39) subunit [K02119]
Memar_0289: V-type ATPase, D subunit [K02120]
Memar_0591: V-type ATPase, D subunit [K02120]
Memar_0284: H+-transporting two-sector ATPase, E subunit [K02121]
Memar_0286: Vacuolar H+-transporting two-sector ATPase, F subunit [K02122]
Memar_0282: V-type ATPase, 116 kDa subunit [K02123]
Memar_0283: H+-transporting two-sector ATPase, C subunit [K02124]
Memar_0615: Methyl-coenzyme M reductase operon protein C [K03421]
Memar_0376: Methyl-coenzyme M reductase, protein D [K03422]
Memar_0616: Methyl-coenzyme M reductase, protein D [K03422]
Memar_2094: D-alanyl-D-alanine carboxypeptidase/D-alanyl-D-alanine-endopeptidase [K07259; EC 3.4.16.4, 3.4.21.-]
Memar_1908: Cache, type 2 domain protein [K08738]

The pathway described above: Metabolic pathways - Methanoculleus marisnigri
KEGG pathway mem01100

Modules complete in this genome:
Lysine biosynthesis, DAP aminotransferase pathway, aspartate => lysine (M00527)
Valine/isoleucine biosynthesis, pyruvate => valine / 2-oxobutanoate => isoleucine (M00019)
Cysteine biosynthesis, serine => cysteine (M00021)
Tryptophan biosynthesis, chorismate => tryptophan (M00023)
C10-C20 isoprenoid biosynthesis, bacteria (M00364)
C10-C20 isoprenoid biosynthesis, archaea (M00365)
Ornithine biosynthesis, glutamate => ornithine (M00028)
Adenine ribonucleotide biosynthesis, IMP => ADP,ATP (M00049)
De novo pyrimidine biosynthesis, glutamine (+ PRPP) => UMP (M00051)
Pyrimidine ribonucleotide biosynthesis, UMP => UDP/UTP,CDP/CTP (M00052)
beta-Oxidation, acyl-CoA synthesis (M00086)
Glycolysis, core module involving three-carbon compounds (M00002)
PRPP biosynthesis, ribose-5P => PRPP (M00005)
Glycolysis (Embden-Meyerhof pathway), glucose => pyruvate (M00001)
F420 biosynthesis, archaea (M00378)
Isoleucine biosynthesis, pyruvate => 2-oxobutanoate (M00535)
Incomplete reductive citrate cycle, acetyl-CoA => oxoglutarate (M00620)
2-Oxocarboxylic acid chain extension, 2-oxoglutarate => 2-oxoadipate => 2-oxopimelate => 2-oxosuberate (M00608)
Methanogenesis, CO2 => methane (M00567)
V/A-type ATPase, prokaryotes (M00159)
Pentose phosphate pathway, archaea, fructose-6P => ribose-5P (M00580)
Leucine biosynthesis, 2-oxoisovalerate => 2-oxoisocaproate (M00432)
Pyruvate oxidation, pyruvate => acetyl-CoA (M00307)
C5 isoprenoid biosynthesis, mevalonate pathway, archaea (M00849)
Arginine biosynthesis, ornithine => arginine (M00844)
Heme biosynthesis, archaea, siroheme => heme (M00847)
dTDP-L-Rha biosynthesis, Glc-1P => dTDP-L-Rha (M00793)
Molybdenum cofactor biosynthesis, GTP => molybdenum cofactor (M00880)
Pentose bisphosphate pathway (nucleoside degradation), archaea, nucleoside/NMP => 3-PGA/glycerone phosphate (M00968)
UDP-GlcNAc biosynthesis, prokaryotes, Fru-6P => UDP-GlcNAc (M00909)
Pyridoxal phosphate biosynthesis, R5P + glyceraldehyde-3P + glutamine => pyridoxal-P (M00916)
Thiamine biosynthesis, archaea, AIR (+ NAD+) => TMP/TPP (M00896)
Thiamine salvage pathway, HMP/HET => TMP (M00899)
Bacterioruberin biosynthesis, archaea, lycopene => bacterioruberin (M01041)
UDP-GalNAcA biosynthesis, UDP-GlcNAc => UDP-GalNAcA (M01036)
UDP-ManNAcA biosynthesis, UDP-GlcNAc => UDP-ManNAcA (M01014)
GDP-Man biosynthesis, Fru-6P => GDP-Man (M01000)

Related pathways:
Glycolysis / Gluconeogenesis; Citrate cycle (TCA cycle); Pentose phosphate pathway; Pentose and glucuronate interconversions; Fructose and mannose metabolism; Galactose metabolism; Fatty acid biosynthesis; Fatty acid degradation; Ubiquinone and other terpenoid-quinone biosynthesis; Oxidative phosphorylation; Arginine biosynthesis; Purine metabolism; Pyrimidine metabolism; Alanine, aspartate and glutamate metabolism; Glycine, serine and threonine metabolism; Monobactam biosynthesis; Cysteine and methionine metabolism; Valine, leucine and isoleucine degradation; Valine, leucine and isoleucine biosynthesis; Lysine biosynthesis; Lysine degradation; Arginine and proline metabolism; Histidine metabolism; Tyrosine metabolism; Phenylalanine metabolism; Chlorocyclohexane and chlorobenzene degradation; Benzoate degradation; Fluorobenzoate degradation; Tryptophan metabolism; Phenylalanine, tyrosine and tryptophan biosynthesis; Novobiocin biosynthesis; beta-Alanine metabolism; Selenocompound metabolism; D-Amino acid metabolism; Glutathione metabolism; Starch and sucrose metabolism; Amino sugar and nucleotide sugar metabolism; Streptomycin biosynthesis; Polyketide sugar unit biosynthesis; Acarbose and validamycin biosynthesis; Biosynthesis of various nucleotide sugars; Exopolysaccharide biosynthesis; Teichoic acid biosynthesis; Inositol phosphate metabolism; Glycerophospholipid metabolism; Pyruvate metabolism; Toluene degradation; Aminobenzoate degradation; Glyoxylate and dicarboxylate metabolism; Propanoate metabolism; Butanoate metabolism; C5-Branched dibasic acid metabolism; One carbon pool by folate; Methane metabolism; Carbon fixation by Calvin cycle; Other carbon fixation pathways; Thiamine metabolism; Riboflavin metabolism; Vitamin B6 metabolism; Nicotinate and nicotinamide metabolism; Pantothenate and CoA biosynthesis; Biotin metabolism; Lipoic acid metabolism; Folate biosynthesis; Porphyrin metabolism; Terpenoid backbone biosynthesis; Carotenoid biosynthesis; Nitrogen metabolism; Sulfur metabolism
